KBase model GCF_000252445.1: Vitamin B6 metabolism
Organism: Deinococcus gobiensis I-0
8 reactions and 6 genes.
The model file names no subsystems; reactions are grouped by the subsystem or pathway that their identifiers have in BiGG, VMH, KEGG or MetaCyc, so a group may be only a fragment of its pathway.

reaction | equation | compartment | EC | gene rule | PMID
rxn01331_c0: D-erythrose 4-phosphate:NAD+ oxidoreductase | H2O + NAD + D-Erythrose4-phosphate -> NADH + 2 H+ + 4-Phosphoerythronate | cytosol | 1.2.1.72 | DGO_RS07925 | -
rxn00124_c0: ATP:pyridoxal 5'-phosphotransferase | ATP + Pyridoxal <-> ADP + Pyridoxal phosphate + H+ | cytosol | 2.7.1.35 | DGO_RS16385 | -
rxn03446_c0: O-Phospho-4-hydroxy-L-threonine phospho-lyase (adding water) | H2O + 4-(Phosphonooxy)-threonine -> Phosphate + 4-Hydroxy-L-threonine | cytosol | 4.2.3.1 | DGO_RS00165 | -
rxn01396_c0: ATP:pyridoxine 5'-phosphotransferase | ATP + Pyridoxol <-> ADP + H+ + Pyridoxine phosphate | cytosol | 2.7.1.-, 2.7.1.35 | DGO_RS16385 | -
rxn00209_c0: Pyridoxine 5-phosphate:oxygen oxidoreductase (deaminating) | O2 + Pyridoxine phosphate -> Pyridoxal phosphate + H2O2 | cytosol | 1.4.3.5 | DGO_RS04555 | -
rxn01807_c0: ATP:pyridoxal 5'-phosphotransferase | ATP + PM <-> ADP + H+ + Pyridoxamine phosphate | cytosol | 2.7.1.35 | DGO_RS16385 | -
rxn00208_c0: Pyridoxamine-5'-phosphate:oxygen oxidoreductase (deaminating) | H2O + O2 + Pyridoxamine phosphate -> NH3 + Pyridoxal phosphate + H2O2 | cytosol | 1.4.3.5 | DGO_RS04555 | -
rxn05144_c0: Pyridoxal 5-phosphate synthase | L-Glutamine + Glyceraldehyde3-phosphate + D-Ribulose5-phosphate -> 3 H2O + Phosphate + Pyridoxal phosphate + L-Glutamate + H+ | cytosol | - | DGO_RS07955 or DGO_RS07950 | -

Genes: DGO_RS07925, DGO_RS04555, DGO_RS16385, DGO_RS00165, DGO_RS07955, DGO_RS07950